Biosynthesis of cofactors - Mycobacterium tuberculosis variant africanum (part 1 of 2)
KEGG pathway maf01240
Organism: Mycobacterium tuberculosis variant africanum (Prokaryotes > Bacteria > Actinomycetota > Mycobacterium)
Derived from the reference map by orthology, which does not show that the pathway is active here.
Class: Pathway map

## Cobalamin biosynthesis, cobyrinate a,c-diamide => cobalamin (module M00122, complete in this genome)
Step 1: Cob(II)yrinate a,c diamide => Adenosyl cobyrinate a,c diamide. 2 ATP + 2 Cob(II)yrinate a,c diamide + [Reduced NADPH---hemoprotein reductase] <=> 2 Triphosphate + 2 Adenosyl cobyrinate a,c diamide + [Oxidized NADPH---hemoprotein reductase] (R12184, EC 2.5.1.17). Catalysed by cob(I)alamin adenosyltransferase: MAF_13360; cob(I)alamin adenosyltransferase: cobO (MAF_28540).
Step 2: Adenosyl cobyrinate a,c diamide => Adenosyl cobyrinate hexaamide. Adenosyl cobyrinate a,c diamide + 4 L-Glutamine + 4 ATP + 4 H2O <=> Adenosyl cobyrinate hexaamide + 4 L-Glutamate + 4 Orthophosphate + 4 ADP (R05225, EC 6.3.5.10). Catalysed by adenosylcobyric acid synthase: cobQ1 (MAF_02560).
Step 3: Adenosyl cobyrinate hexaamide => Adenosyl cobinamide. ATP + Adenosyl cobyrinate hexaamide + (R)-1-Aminopropan-2-ol <=> ADP + Orthophosphate + Adenosyl cobinamide (R07302, EC 6.3.1.10). Catalysed by adenosylcobinamide-phosphate synthase: cobD (MAF_22470).
Step 4: Adenosyl cobinamide => Adenosyl cobinamide phosphate. Adenosyl cobinamide + ATP <=> Adenosyl cobinamide phosphate + ADP (R05221, EC 2.7.1.156). Catalysed by adenosylcobinamide kinase / adenosylcobinamide-phosphate guanylyltransferase: cobU (MAF_02550). Alternatively: Adenosyl cobinamide + GTP <=> Adenosyl cobinamide phosphate + GDP (R06558, EC 2.7.1.156). Catalysed by adenosylcobinamide kinase / adenosylcobinamide-phosphate guanylyltransferase: cobU.
  Alternative to steps 3-4: Adenosyl cobyrinate hexaamide => Adenosyl cobinamide phosphate. Adenosyl cobyrinate hexaamide + D-1-Aminopropan-2-ol O-phosphate + ATP <=> Adenosyl cobinamide phosphate + ADP + Orthophosphate (R06529, EC 6.3.1.10). Catalysed by adenosylcobinamide-phosphate synthase: cobD.
Step 5: Adenosyl cobinamide phosphate => Adenosine-GDP-cobinamide. Adenosyl cobinamide phosphate + GTP <=> Adenosine-GDP-cobinamide + Diphosphate (R05222, EC 2.7.7.62). Catalysed by adenosylcobinamide kinase / adenosylcobinamide-phosphate guanylyltransferase: cobU.
Step 6: New starting compound: Dimethylbenzimidazole => N1-(5-Phospho-alpha-D-ribosyl)-5,6-dimethylbenzimidazole. Nicotinate D-ribonucleotide + Dimethylbenzimidazole <=> Nicotinate + N1-(5-Phospho-alpha-D-ribosyl)-5,6-dimethylbenzimidazole + H+ (R04148, EC 2.4.2.21). Catalysed by nicotinate-nucleotide--dimethylbenzimidazole phosphoribosyltransferase: cobT (MAF_22180).
Step 7: N1-(5-Phospho-alpha-D-ribosyl)-5,6-dimethylbenzimidazole => alpha-Ribazole. N1-(5-Phospho-alpha-D-ribosyl)-5,6-dimethylbenzimidazole + H2O <=> alpha-Ribazole + Orthophosphate (R04594, EC 3.1.3.73). Catalysed by ribonuclease H / adenosylcobalamin/alpha-ribazole phosphatase: MAF_22400.
Step 8: Adenosine-GDP-cobinamide + alpha-Ribazole => Cobamide coenzyme. Cobamide coenzyme + GMP <=> Adenosine-GDP-cobinamide + alpha-Ribazole (R05223, EC 2.7.8.26). Catalysed by adenosylcobinamide-GDP ribazoletransferase: cobS (MAF_22190).

## Heme biosynthesis, bacteria, glutamyl-tRNA => coproporphyrin III => heme (module M00926, complete in this genome)
Step 1: L-Glutamyl-tRNA(Glu) => (S)-4-Amino-5-oxopentanoate. L-Glutamyl-tRNA(Glu) + NADPH + H+ <=> (S)-4-Amino-5-oxopentanoate + tRNA(Glu) + NADP+ (R04109, EC 1.2.1.70). Catalysed by glutamyl-tRNA reductase: hemA (MAF_05160).
Step 2: (S)-4-Amino-5-oxopentanoate => 5-Aminolevulinate. 5-Aminolevulinate <=> (S)-4-Amino-5-oxopentanoate (R02272, EC 5.4.3.8). Catalysed by glutamate-1-semialdehyde 2,1-aminomutase: hemL (MAF_05310).
Step 3: 5-Aminolevulinate => Porphobilinogen. 2 5-Aminolevulinate <=> Porphobilinogen + 2 H2O (R00036, EC 4.2.1.24). Catalysed by porphobilinogen synthase: hemB (MAF_05190).
Step 4: Porphobilinogen => Hydroxymethylbilane. 4 Porphobilinogen + H2O <=> Hydroxymethylbilane + 4 Ammonia (R00084, EC 2.5.1.61). Catalysed by hydroxymethylbilane synthase: hemC (MAF_05170).
Step 5: Hydroxymethylbilane => Uroporphyrinogen III. Hydroxymethylbilane <=> Uroporphyrinogen III + H2O (R03165, EC 4.2.1.75). Catalysed by uroporphyrinogen-III synthase: MAF_02610; uroporphyrinogen III methyltransferase / synthase: hemD (MAF_05180).
Step 6: Uroporphyrinogen III => Coproporphyrinogen III. Uroporphyrinogen III <=> Coproporphyrinogen III + 4 CO2 (R03197, EC 4.1.1.37). Catalysed by uroporphyrinogen decarboxylase: hemE (MAF_26820).
Step 7: Coproporphyrinogen III => Coproporphyrin III. Coproporphyrinogen III + 3 Oxygen <=> Coproporphyrin III + 3 Hydrogen peroxide (R04178, EC 1.3.3.15). Catalysed by protoporphyrinogen/coproporphyrinogen III oxidase: hemY (MAF_26810).
Step 8: Coproporphyrin III => Fe-coproporphyrin III. Fe-coproporphyrin III + 2 H+ <=> Coproporphyrin III + Fe2+ (R11329, EC 4.99.1.9). Catalysed by protoporphyrin/coproporphyrin ferrochelatase: hemZ (MAF_15080).
Step 9: Fe-coproporphyrin III => Heme. Fe-coproporphyrin III + 2 Hydrogen peroxide <=> Heme + 2 CO2 + 4 H2O (R11522, EC 1.3.98.5). Catalysed by hydrogen peroxide-dependent heme synthase: MAF_26800.

## Siroheme biosynthesis, glutamyl-tRNA => siroheme (module M00846, complete in this genome)
Step 1: L-Glutamyl-tRNA(Glu) => (S)-4-Amino-5-oxopentanoate. Reaction R04109 (hemA), as in step 1 of module M00926.
Step 2: (S)-4-Amino-5-oxopentanoate => 5-Aminolevulinate. Reaction R02272 (hemL), as in step 2 of module M00926.
Step 3: 5-Aminolevulinate => Porphobilinogen. Reaction R00036 (hemB), as in step 3 of module M00926.
Step 4: Porphobilinogen => Hydroxymethylbilane. Reaction R00084 (hemC), as in step 4 of module M00926.
Step 5: Hydroxymethylbilane => Uroporphyrinogen III. Reaction R03165 (MAF_02610, hemD), as in step 5 of module M00926.
Step 6: Uroporphyrinogen III => Precorrin 2. 2 S-Adenosyl-L-methionine + Uroporphyrinogen III <=> 2 S-Adenosyl-L-homocysteine + Precorrin 2 (R03194, EC 2.1.1.107). Catalysed by uroporphyrin-III C-methyltransferase / precorrin-2 dehydrogenase / sirohydrochlorin ferrochelatase: cysG (MAF_28520); uroporphyrinogen III methyltransferase / synthase: hemD.
Step 7: Precorrin 2 => Sirohydrochlorin. Precorrin 2 + NAD+ <=> Sirohydrochlorin + NADH + H+ (R03947, EC 1.3.1.76). Catalysed by uroporphyrin-III C-methyltransferase / precorrin-2 dehydrogenase / sirohydrochlorin ferrochelatase: cysG.
Step 8: Sirohydrochlorin => Siroheme. Siroheme + 2 H+ <=> Fe2+ + Sirohydrochlorin (R02864, EC 4.99.1.4). Catalysed by uroporphyrin-III C-methyltransferase / precorrin-2 dehydrogenase / sirohydrochlorin ferrochelatase: cysG.

## Pyrimidine ribonucleotide biosynthesis, UMP => UDP/UTP,CDP/CTP (module M00052, complete in this genome)
Step 1: UMP <=> UDP. ATP + UMP <=> ADP + UDP (R00158, EC 2.7.4.22). Catalysed by uridylate kinase: pyrH (MAF_28870).
Step 2: UDP <=> UTP. ATP + UDP <=> ADP + UTP (R00156, EC 2.7.4.6). Catalysed by nucleoside-diphosphate kinase: ndkA (MAF_24620).
Step 3: UTP => CTP. ATP + UTP + Ammonia <=> ADP + Orthophosphate + CTP (R00571, EC 6.3.4.2). Catalysed by CTP synthase: pyrG (MAF_17170). Alternatively: ATP + UTP + L-Glutamine + H2O <=> ADP + Orthophosphate + CTP + L-Glutamate (R00573, EC 6.3.4.2). Catalysed by CTP synthase: pyrG.
Step 4: CTP <=> CDP. ATP + CDP <=> ADP + CTP (R00570, EC 2.7.4.6). Catalysed by nucleoside-diphosphate kinase: ndkA.

## NAD biosynthesis, aspartate => quinolinate => NAD (module M00115, complete in this genome)
Step 1: L-Aspartate => Iminoaspartate. L-Aspartate + Oxygen <=> Iminoaspartate + Hydrogen peroxide (R00481, EC 1.4.3.16). Catalysed by L-aspartate oxidase: nadB (MAF_16070).
Step 2: Iminoaspartate => Quinolinate. Quinolinate + 2 H2O + Orthophosphate <=> Iminoaspartate + Glycerone phosphate (R04292, EC 2.5.1.72). Catalysed by quinolinate synthase: nadA (MAF_16060).
Step 3: Quinolinate => Nicotinate D-ribonucleotide. Nicotinate D-ribonucleotide + Diphosphate + CO2 <=> Quinolinate + 5-Phospho-alpha-D-ribose 1-diphosphate (R03348, EC 2.4.2.19). Catalysed by nicotinate-nucleotide pyrophosphorylase (carboxylating): nadC (MAF_16080).
Step 4: Nicotinate D-ribonucleotide => Deamino-NAD+. ATP + Nicotinate D-ribonucleotide <=> Diphosphate + Deamino-NAD+ (R03005, EC 2.7.7.18). Catalysed by nicotinate-nucleotide adenylyltransferase: nadD (MAF_24360).
Step 5: Deamino-NAD+ => NAD+. ATP + Deamino-NAD+ + L-Glutamine + H2O <=> AMP + Diphosphate + NAD+ + L-Glutamate (R00257, EC 6.3.5.1). Catalysed by NAD+ synthase (glutamine-hydrolysing): nadE (MAF_24540).

## Pantothenate biosynthesis, valine/L-aspartate => pantothenate (module M00119, complete in this genome)
Step 1: L-Valine <=> 3-Methyl-2-oxobutanoic acid. L-Valine + 2-Oxoglutarate <=> 3-Methyl-2-oxobutanoic acid + L-Glutamate (R01214, EC 2.6.1.42). Catalysed by branched-chain amino acid aminotransferase: ilvE (MAF_22210).
Step 2: 3-Methyl-2-oxobutanoic acid => 2-Dehydropantoate. 5,10-Methylenetetrahydrofolate + 3-Methyl-2-oxobutanoic acid + H2O <=> Tetrahydrofolate + 2-Dehydropantoate (R01226, EC 2.1.2.11). Catalysed by 3-methyl-2-oxobutanoate hydroxymethyltransferase: panB (MAF_22370).
Step 3: 2-Dehydropantoate => (R)-Pantoate. (R)-Pantoate + NADP+ <=> 2-Dehydropantoate + NADPH + H+ (R02472, EC 1.1.1.169). Catalysed by 2-dehydropantoate 2-reductase: MAF_25900.
Step 4: New starting compound: L-Aspartate => beta-Alanine. L-Aspartate <=> beta-Alanine + CO2 (R00489, EC 4.1.1.11). Catalysed by aspartate 1-decarboxylase: panD (MAF_36140).
Step 5: (R)-Pantoate + beta-Alanine => Pantothenate. ATP + (R)-Pantoate + beta-Alanine <=> AMP + Diphosphate + Pantothenate (R02473, EC 6.3.2.1). Catalysed by pantoate--beta-alanine ligase: panC (MAF_36150).

## Coenzyme A biosynthesis, pantothenate => CoA (module M00120, complete in this genome)
Step 1: Pantothenate => D-4'-Phosphopantothenate. ATP + Pantothenate <=> ADP + D-4'-Phosphopantothenate (R03018, EC 2.7.1.33). Catalysed by type I pantothenate kinase: coaA (MAF_11070); type III pantothenate kinase: MAF_36130.
Step 2: D-4'-Phosphopantothenate => (R)-4'-Phosphopantothenoyl-L-cysteine. CTP + D-4'-Phosphopantothenate + L-Cysteine <=> CMP + Diphosphate + (R)-4'-Phosphopantothenoyl-L-cysteine (R04231, EC 6.3.2.5). Catalysed by phosphopantothenoylcysteine decarboxylase / phosphopantothenate---cysteine ligase: dfp (MAF_14130).
Step 3: (R)-4'-Phosphopantothenoyl-L-cysteine => Pantetheine 4'-phosphate. (R)-4'-Phosphopantothenoyl-L-cysteine <=> Pantetheine 4'-phosphate + CO2 (R03269, EC 4.1.1.36). Catalysed by phosphopantothenoylcysteine decarboxylase / phosphopantothenate---cysteine ligase: dfp.
Step 4: Pantetheine 4'-phosphate => Dephospho-CoA. ATP + Pantetheine 4'-phosphate <=> Diphosphate + Dephospho-CoA (R03035, EC 2.7.7.3). Catalysed by pantetheine-phosphate adenylyltransferase: kdtB (MAF_29700).
Step 5: Dephospho-CoA => CoA. ATP + Dephospho-CoA <=> ADP + CoA (R00130, EC 2.7.1.24). Catalysed by dephospho-CoA kinase: coaE (MAF_16430).

## Biotin biosynthesis, pimeloyl-ACP/CoA => biotin (module M00123, complete in this genome)
Step 1: Pimeloyl-[acyl-carrier protein] => 8-Amino-7-oxononanoate. Pimeloyl-[acyl-carrier protein] + L-Alanine <=> 8-Amino-7-oxononanoate + Acyl-carrier protein + CO2 (R10124, EC 2.3.1.47). Catalysed by 8-amino-7-oxononanoate synthase: bioF2 (MAF_00320), bioF1 (MAF_15960).
Step 2: New starting compound: Pimeloyl-CoA => 8-Amino-7-oxononanoate. Pimeloyl-CoA + L-Alanine <=> 8-Amino-7-oxononanoate + CoA + CO2 (R03210, EC 2.3.1.47). Catalysed by 8-amino-7-oxononanoate synthase: bioF2, bioF1.
Step 3: 8-Amino-7-oxononanoate => 7,8-Diaminononanoate. S-Adenosyl-L-methionine + 8-Amino-7-oxononanoate <=> S-Adenosyl-4-methylthio-2-oxobutanoate + 7,8-Diaminononanoate (R03231, EC 2.6.1.62). Catalysed by adenosylmethionine---8-amino-7-oxononanoate aminotransferase: bioA (MAF_15950).
Step 4: 7,8-Diaminononanoate => Dethiobiotin. ATP + 7,8-Diaminononanoate + CO2 <=> ADP + Orthophosphate + Dethiobiotin (R03182, EC 6.3.3.3). Catalysed by dethiobiotin synthetase: bioD (MAF_15970).
Step 5: Dethiobiotin => Biotin. Dethiobiotin + Sulfur donor + 2 S-Adenosyl-L-methionine + 2 e- + 2 H+ <=> Biotin + 2 L-Methionine + 2 5'-Deoxyadenosine (R01078, EC 2.8.1.6). Catalysed by biotin synthase: bioB (MAF_16010).

## Adenine ribonucleotide biosynthesis, IMP => ADP,ATP (module M00049, complete in this genome)
Step 1: IMP => N6-(1,2-Dicarboxyethyl)-AMP. GTP + IMP + L-Aspartate <=> GDP + Orthophosphate + N6-(1,2-Dicarboxyethyl)-AMP (R01135, EC 6.3.4.4). Catalysed by adenylosuccinate synthase: purA (MAF_03590).
Step 2: N6-(1,2-Dicarboxyethyl)-AMP => AMP. N6-(1,2-Dicarboxyethyl)-AMP <=> Fumarate + AMP (R01083, EC 4.3.2.2). Catalysed by adenylosuccinate lyase: purB (MAF_07890).
Step 3: AMP => ADP. ATP + AMP <=> 2 ADP (R00127, EC 2.7.4.3). Catalysed by adenylate kinase: adk (MAF_07430).
Step 4: ADP => ATP. ATP + NDP <=> ADP + Nucleoside triphosphate (R00331, EC 2.7.4.6). Catalysed by nucleoside-diphosphate kinase: ndkA.

## Lipoic acid biosynthesis, plants and bacteria, octanoyl-ACP => dihydrolipoyl-E2/H (module M00881, complete in this genome)
Step 1: Octanoyl-[acp] => [Lipoyl-carrier protein E2]-N6-octanoyl-L-lysine. Octanoyl-[acp] + Lipoyl-carrier protein E2 <=> [Lipoyl-carrier protein E2]-N6-octanoyl-L-lysine + Acyl-carrier protein (R12427, EC 2.3.1.181). Catalysed by lipoyl(octanoyl) transferase: lipB (MAF_22280).
Step 2: [Lipoyl-carrier protein E2]-N6-octanoyl-L-lysine => Enzyme N6-(dihydrolipoyl)lysine. [Lipoyl-carrier protein E2]-N6-octanoyl-L-lysine + [Fe-S] cluster scaffold protein carrying a [4Fe-4S]2+ cluster + 2 S-Adenosyl-L-methionine + 2 Reduced [2Fe-2S] ferredoxin + 8 H+ <=> Enzyme N6-(dihydrolipoyl)lysine + [Fe-S] cluster scaffold protein + 2 Hydrogen sulfide + 4 Fe2+ + 2 L-Methionine + 2 5'-Deoxyadenosine + 2 Oxidized [2Fe-2S] ferredoxin (R12423, EC 2.8.1.8). Catalysed by lipoyl synthase: lipA (MAF_22290).
Step 3: From the substrate of step 1: Octanoyl-[acp] => [Glycine cleavage system H]-N6-octanoyl-L-lysine. Octanoyl-[acp] + Glycine cleavage system H <=> [Glycine cleavage system H]-N6-octanoyl-L-lysine + Acyl-carrier protein (R12428, EC 2.3.1.181). Catalysed by lipoyl(octanoyl) transferase: lipB.
Step 4: [Glycine cleavage system H]-N6-octanoyl-L-lysine => Dihydrolipoylprotein. [Glycine cleavage system H]-N6-octanoyl-L-lysine + [Fe-S] cluster scaffold protein carrying a [4Fe-4S]2+ cluster + 2 S-Adenosyl-L-methionine + 2 Reduced [2Fe-2S] ferredoxin + 8 H+ <=> Dihydrolipoylprotein + [Fe-S] cluster scaffold protein + 2 Hydrogen sulfide + 4 Fe2+ + 2 L-Methionine + 2 5'-Deoxyadenosine + 2 Oxidized [2Fe-2S] ferredoxin (R12424, EC 2.8.1.8). Catalysed by lipoyl synthase: lipA.

## Heme biosynthesis, plants and bacteria, glutamate => heme (module M00121, partly present)
Step 1: L-Glutamate => L-Glutamyl-tRNA(Glu). tRNA(Glu) + L-Glutamate + ATP <=> L-Glutamyl-tRNA(Glu) + Diphosphate + AMP (R05578, EC 6.1.1.17). Catalysed by glutamyl-tRNA synthetase: gltS (MAF_29970).
Step 2: L-Glutamyl-tRNA(Glu) => (S)-4-Amino-5-oxopentanoate. Reaction R04109 (hemA), as in step 1 of module M00926.
Step 3: (S)-4-Amino-5-oxopentanoate => 5-Aminolevulinate. Reaction R02272 (hemL), as in step 2 of module M00926.
Step 4: 5-Aminolevulinate => Porphobilinogen. Reaction R00036 (hemB), as in step 3 of module M00926.
Step 5: Porphobilinogen => Hydroxymethylbilane. Reaction R00084 (hemC), as in step 4 of module M00926.
Step 6: Hydroxymethylbilane => Uroporphyrinogen III. Reaction R03165 (MAF_02610, hemD), as in step 5 of module M00926.
Step 7: Uroporphyrinogen III => Coproporphyrinogen III. Reaction R03197 (hemE), as in step 6 of module M00926.
Step 8: Coproporphyrinogen III => Protoporphyrinogen IX. Reaction R03220 or R06895. No gene is listed for this step.
Step 9: Protoporphyrinogen IX => Protoporphyrin. Protoporphyrinogen IX + 3 Oxygen <=> Protoporphyrin + 3 Hydrogen peroxide (R03222, EC 1.3.3.4). Catalysed by protoporphyrinogen/coproporphyrinogen III oxidase: hemY.
Step 10: Protoporphyrin => Heme. Protoporphyrin + Fe2+ <=> Heme + 2 H+ (R00310, EC 4.98.1.1). Catalysed by protoporphyrin/coproporphyrin ferrochelatase: hemZ.

## Riboflavin biosynthesis, plants and bacteria, GTP => riboflavin/FMN/FAD (module M00125, partly present)
Step 1: GTP => 2,5-Diamino-6-(5-phospho-D-ribosylamino)pyrimidin-4(3H)-one. GTP + 4 H2O <=> Formate + 2,5-Diamino-6-(5-phospho-D-ribosylamino)pyrimidin-4(3H)-one + 2 Orthophosphate (R00425, EC 3.5.4.25). Catalysed by 3,4-dihydroxy 2-butanone 4-phosphate synthase / GTP cyclohydrolase II: ribA2 (MAF_14370), ribA1 (MAF_19630).
Step 2: 2,5-Diamino-6-(5-phospho-D-ribosylamino)pyrimidin-4(3H)-one => 5-Amino-6-(5'-phosphoribosylamino)uracil. 2,5-Diamino-6-(5-phospho-D-ribosylamino)pyrimidin-4(3H)-one + H2O <=> 5-Amino-6-(5'-phosphoribosylamino)uracil + Ammonia (R03459, EC 3.5.4.26). Catalysed by diaminohydroxyphosphoribosylaminopyrimidine deaminase / 5-amino-6-(5-phosphoribosylamino)uracil reductase: ribG (MAF_14310).
Step 3: 5-Amino-6-(5'-phosphoribosylamino)uracil => 5-Amino-6-(5'-phospho-D-ribitylamino)uracil. 5-Amino-6-(5'-phospho-D-ribitylamino)uracil + NADP+ <=> 5-Amino-6-(5'-phosphoribosylamino)uracil + NADPH + H+ (R03458, EC 1.1.1.193). Catalysed by diaminohydroxyphosphoribosylaminopyrimidine deaminase / 5-amino-6-(5-phosphoribosylamino)uracil reductase: ribG.
Step 4: 5-Amino-6-(5'-phospho-D-ribitylamino)uracil => 5-Amino-6-(1-D-ribitylamino)uracil. Reaction R07280. No gene is listed for this step.
Step 5: New starting compound: D-Ribulose 5-phosphate => L-3,4-Dihydroxybutan-2-one 4-phosphate. D-Ribulose 5-phosphate <=> L-3,4-Dihydroxybutan-2-one 4-phosphate + Formate (R07281, EC 4.1.99.12). Catalysed by 3,4-dihydroxy 2-butanone 4-phosphate synthase / GTP cyclohydrolase II: ribA2, ribA1.
Step 6: 5-Amino-6-(1-D-ribitylamino)uracil + L-3,4-Dihydroxybutan-2-one 4-phosphate => 6,7-Dimethyl-8-(D-ribityl)lumazine. 5-Amino-6-(1-D-ribitylamino)uracil + L-3,4-Dihydroxybutan-2-one 4-phosphate <=> 6,7-Dimethyl-8-(D-ribityl)lumazine + 2 H2O + Orthophosphate (R04457, EC 2.5.1.78). Catalysed by 6,7-dimethyl-8-ribityllumazine synthase: ribH (MAF_14380).
Step 7: 6,7-Dimethyl-8-(D-ribityl)lumazine => Riboflavin. 2 6,7-Dimethyl-8-(D-ribityl)lumazine <=> Riboflavin + 5-Amino-6-(1-D-ribitylamino)uracil (R00066, EC 2.5.1.9). Catalysed by riboflavin synthase: ribC (MAF_14340).
Step 8: Riboflavin => FMN. ATP + Riboflavin <=> ADP + FMN (R00549, EC 2.7.1.26). Catalysed by riboflavin kinase / FMN adenylyltransferase: ribF (MAF_27910).
Step 9: FMN => FAD. ATP + FMN <=> Diphosphate + FAD (R00161, EC 2.7.7.2). Catalysed by riboflavin kinase / FMN adenylyltransferase: ribF.

## Cobalamin biosynthesis, aerobic, uroporphyrinogen III => precorrin 2 => cobyrinate a,c-diamide (module M00925, partly present)
Step 1: Uroporphyrinogen III => Precorrin 2. Reaction R03194 (cysG, hemD), as in step 6 of module M00846.
Step 2: Precorrin 2 => Precorrin 3A. S-Adenosyl-L-methionine + Precorrin 2 <=> S-Adenosyl-L-homocysteine + Precorrin 3A + H+ (R03948, EC 2.1.1.130). Catalysed by precorrin-2 C20-methyltransferase / precorrin-3B C17-methyltransferase: cobI (MAF_20810).
Step 3: Precorrin 3A => Precorrin 3B. Precorrin 3A + Oxygen + NADH + H+ <=> Precorrin 3B + NAD+ + H2O (R05217, EC 1.14.13.83). Catalysed by precorrin-3B synthase: cobG (MAF_20790).
Step 4: Precorrin 3B => Precorrin 4. S-Adenosyl-L-methionine + Precorrin 3B <=> S-Adenosyl-L-homocysteine + Precorrin 4 (R05180, EC 2.1.1.131). Catalysed by precorrin-2 C20-methyltransferase / precorrin-3B C17-methyltransferase: cobI.
Step 5: Precorrin 4 => Precorrin 5. S-Adenosyl-L-methionine + Precorrin 4 <=> S-Adenosyl-L-homocysteine + Precorrin 5 (R05181, EC 2.1.1.133). Catalysed by precorrin-4/cobalt-precorrin-4 C11-methyltransferase: cobM (MAF_20860).
Step 6: Precorrin 5 => Precorrin 6X. Reaction R05219. No gene is listed for this step.
Step 7: Precorrin 6X => Precorrin 6Y. Reaction R05150. No gene is listed for this step.
Step 8: Precorrin 6Y => Precorrin 8X. Reaction R05149. No gene is listed for this step.
Step 9: Precorrin 8X <=> Hydrogenobyrinate (R05177, EC 5.4.99.61). Catalysed by precorrin-8X/cobalt-precorrin-8 methylmutase: cobH (MAF_20800).
Step 10: Hydrogenobyrinate => Hydrogenobyrinate a,c diamide. Hydrogenobyrinate + 2 L-Glutamine + 2 ATP + 2 H2O <=> Hydrogenobyrinate a,c diamide + 2 Orthophosphate + 2 L-Glutamate + 2 ADP (R05224, EC 6.3.5.9). Catalysed by cobyrinic acid a,c-diamide synthase: cobB (MAF_28530).
Step 11: Hydrogenobyrinate a,c diamide => Cob(II)yrinate a,c diamide. Hydrogenobyrinate a,c diamide + Cobalt ion + ATP + H2O <=> Cob(II)yrinate a,c diamide + Orthophosphate + ADP + H+ (R05227, EC 6.6.1.2). Catalysed by cobaltochelatase CobN: cobN (MAF_20770).

## Menaquinone biosynthesis, chorismate (+ polyprenyl-PP) => menaquinol (module M00116, partly present)
Step 1: Chorismate <=> Isochorismate. Reaction R01717. No gene is listed for this step.
